A KEGG organism pathway
Organism: Salinivibrio sp. YCSC6 (Prokaryotes > Bacteria > other Gammaproteobacteria > Salinivibrio) (part 6 of 8)
The steps and any description are KEGG's general ones. This genome's genes are matched to them by orthology.

[Further reactions]
1-Dephospho-KDO2-lipid A <=> 1-PEtN-KDO2-lipid A. Phosphatidylethanolamine + 1-Dephospho-KDO2-lipid A <=> Diacylglycerol + 1-PEtN-KDO2-lipid A (R12202, EC 2.7.8.43). Catalysed by lipid A ethanolaminephosphotransferase: E8E00_15070, E8E00_15190.
4'-Dephosphorylated 1-PEtN-KDO-lipid A <=> H. pylori KDO-lipid A. 4'-Dephosphorylated 1-PEtN-KDO-lipid A + H2O <=> H. pylori KDO-lipid A + (R)-3-(Tetradecanoyloxy)hexadecanoic acid (R12204, EC 3.1.1.-). Catalysed by lipid A 3-O-deacylase: E8E00_16495.
L-Serine <=> Pyruvate. L-Serine <=> Pyruvate + Ammonia (R00220, EC 4.3.1.17, 4.3.1.19). Catalysed by L-serine dehydratase: E8E00_05990, E8E00_15145; threonine dehydratase: eutB, ilvA.
8-Amino-7-(carboxyamino)nonanoate <=> Dethiobiotin. 8-Amino-7-(carboxyamino)nonanoate + ATP <=> Dethiobiotin + ADP + Orthophosphate (R12934, EC 6.3.3.3). Catalysed by dethiobiotin synthetase: bioD.
L-Glutamate + L-Cysteine <=> gamma-L-Glutamyl-L-cysteine. ATP + L-Glutamate + L-Cysteine <=> ADP + Orthophosphate + gamma-L-Glutamyl-L-cysteine (R00894, EC 6.3.2.2). Catalysed by glutamate---cysteine ligase: E8E00_10580.
Decaprenol phosphate + UDP-N-acetyl-D-glucosamine <=> GlcNAc-pyrophosphoryldecaprenol. UDP-N-acetyl-D-glucosamine + Decaprenol phosphate <=> UMP + GlcNAc-pyrophosphoryldecaprenol (R12075, EC 2.7.8.35). Catalysed by UDP-GlcNAc:undecaprenyl-phosphate/decaprenyl-phosphate GlcNAc-1-phosphate transferase: wecA (E8E00_04395).
1D-myo-Inositol 3-phosphate <=> myo-Inositol. 1D-myo-Inositol 3-phosphate + H2O <=> myo-Inositol + Orthophosphate (R01187, EC 3.1.3.25). Catalysed by myo-inositol-1(or 4)-monophosphatase: suhB (E8E00_02705).
gamma-L-Glutamylputrescine <=> gamma-Glutamyl-gamma-aminobutyraldehyde. gamma-L-Glutamylputrescine + H2O + Oxygen <=> gamma-Glutamyl-gamma-aminobutyraldehyde + Ammonia + Hydrogen peroxide (R07415, EC 1.4.3.-). Catalysed by gamma-glutamylputrescine oxidase: E8E00_05045.
(S)-Malate <=> Pyruvate + CO2. (S)-Malate + NADP+ <=> Pyruvate + CO2 + NADPH + H+ (R00216, EC 1.1.1.40). Catalysed by malate dehydrogenase (oxaloacetate-decarboxylating)(NADP+): E8E00_12515.
sn-Glycerol 3-phosphate <=> 1-Acyl-sn-glycerol 3-phosphate. sn-Glycerol 3-phosphate + Acyl-CoA <=> 1-Acyl-sn-glycerol 3-phosphate + CoA (R00851, EC 2.3.1.15). Catalysed by glycerol-3-phosphate O-acyltransferase: plsB (E8E00_13175).
1-Acyl-sn-glycerol 3-phosphate <=> Phosphatidate. Phosphatidate + CoA <=> 1-Acyl-sn-glycerol 3-phosphate + Acyl-CoA (R02241, EC 2.3.1.51). Catalysed by 1-acyl-sn-glycerol-3-phosphate acyltransferase: E8E00_01640.
(S)-1-Pyrroline-5-carboxylate <=> L-Proline. L-Proline + NAD+ <=> (S)-1-Pyrroline-5-carboxylate + NADH + H+ (R01248, EC 1.5.1.2). Catalysed by pyrroline-5-carboxylate reductase: E8E00_01780.
3-(Methylthio)propanoate <=> 3-(Methylthio)propanoyl-CoA. ATP + 3-(Methylthio)propanoate + CoA <=> AMP + Diphosphate + 3-(Methylthio)propanoyl-CoA (R10820, EC 6.2.1.44). Catalysed by 3-(methylthio)propionyl---CoA ligase: E8E00_07385.
Prephenate <=> 3-(4-Hydroxyphenyl)pyruvate. Prephenate + NAD+ <=> 3-(4-Hydroxyphenyl)pyruvate + CO2 + NADH + H+ (R01728, EC 1.3.1.12). Catalysed by chorismate mutase / prephenate dehydrogenase: tyrA.
Succinate semialdehyde <=> Succinate. Succinate semialdehyde + NAD+ + H2O <=> Succinate + NADH + H+ (R00713, EC 1.2.1.16). Catalysed by succinate-semialdehyde dehydrogenase / glutarate-semialdehyde dehydrogenase: E8E00_05875.
Succinate semialdehyde <=> Succinate. Succinate semialdehyde + NADP+ + H2O <=> Succinate + NADPH + H+ (R00714, EC 1.2.1.16, 1.2.1.79). Catalysed by succinate-semialdehyde dehydrogenase / glutarate-semialdehyde dehydrogenase: E8E00_05875.
Prephenate <=> L-Arogenate. Oxaloacetate + L-Arogenate <=> L-Aspartate + Prephenate (R01731, EC 2.6.1.57). Catalysed by aromatic-amino-acid transaminase: E8E00_05740.
L-Ornithine <=> D-Ornithine (R00672, EC 5.1.1.10). Catalysed by amino-acid racemase: alr.
L-Arogenate <=> L-Phenylalanine. L-Arogenate <=> L-Phenylalanine + H2O + CO2 (R00691, EC 4.2.1.51). Catalysed by chorismate mutase / prephenate dehydratase: pheA.
N-Acetyl-D-glucosamine <=> N-Acetyl-D-glucosamine 6-phosphate. ATP + N-Acetyl-D-glucosamine <=> ADP + N-Acetyl-D-glucosamine 6-phosphate (R01201, EC 2.7.1.59). Catalysed by N-acetylglucosamine kinase: nagK (E8E00_06545).
Hexadecanoic acid <=> Palmitoyl-CoA. ATP + Hexadecanoic acid + CoA <=> AMP + Palmitoyl-CoA + Diphosphate (R01280, EC 6.2.1.3). Catalysed by long-chain-fatty-acid---CoA ligase: E8E00_01500, fadD (E8E00_08640), E8E00_15100.
D-Ribose 5-phosphate <=> 5-Phospho-alpha-D-ribose 1-diphosphate. ATP + D-Ribose 5-phosphate <=> AMP + 5-Phospho-alpha-D-ribose 1-diphosphate (R01049, EC 2.7.6.1). Catalysed by ribose-phosphate pyrophosphokinase: E8E00_09540.
2-Oxoadipate <=> Glutaryl-CoA. 2-Oxoadipate + CoA + NAD+ <=> Glutaryl-CoA + CO2 + NADH + H+ (R01933, EC 1.2.1.-). Catalysed by dihydrolipoyl dehydrogenase: lpdA, E8E00_12445; 2-oxoglutarate dehydrogenase E2 component (dihydrolipoamide succinyltransferase): odhB.
Malonyl-[acyl-carrier protein] + Hexadecanoyl-[acp] <=> 3-Oxostearoyl-[acp]. Hexadecanoyl-[acp] + Malonyl-[acyl-carrier protein] <=> 3-Oxostearoyl-[acp] + Acyl-carrier protein + CO2 (R07762, EC 2.3.1.179, 2.3.1.41). Catalysed by 3-oxoacyl-[acyl-carrier-protein] synthase I: fabB; 3-oxoacyl-[acyl-carrier-protein] synthase II: fabF.
3-Oxostearoyl-[acp] <=> (3R)-3-Hydroxyoctadecanoyl-[acyl-carrier protein]. 3-Oxostearoyl-[acp] + NADPH + H+ <=> (3R)-3-Hydroxyoctadecanoyl-[acyl-carrier protein] + NADP+ (R07763, EC 1.1.1.100). Catalysed by 3-oxoacyl-[acyl-carrier protein] reductase: fabG, E8E00_15600.
(3R)-3-Hydroxyoctadecanoyl-[acyl-carrier protein] <=> (2E)-Octadecenoyl-[acp]. (3R)-3-Hydroxyoctadecanoyl-[acyl-carrier protein] <=> (2E)-Octadecenoyl-[acp] + H2O (R07764, EC 2.3.1.-, 4.2.1.-). Catalysed by 3-hydroxyacyl-[acyl-carrier-protein] dehydratase: fabZ.
(2E)-Octadecenoyl-[acp] <=> Octadecanoyl-[acyl-carrier protein]. (2E)-Octadecenoyl-[acp] + NADH + H+ <=> Octadecanoyl-[acyl-carrier protein] + NAD+ (R07765, EC 1.3.1.9). Catalysed by enoyl-[acyl-carrier protein] reductase I: fabI.
Octanoic acid <=> [Lipoyl-carrier protein E2]-N6-octanoyl-L-lysine. ATP + Octanoic acid + Lipoyl-carrier protein E2 <=> [Lipoyl-carrier protein E2]-N6-octanoyl-L-lysine + AMP + Diphosphate (R12429, EC 6.3.1.20). Catalysed by lipoate---protein ligase: E8E00_06890.
Retinol <=> Retinal. Retinol + NAD+ <=> Retinal + NADH + H+ (R02124, EC 1.1.1.1). Catalysed by S-(hydroxymethyl)glutathione dehydrogenase / alcohol dehydrogenase: E8E00_14970.
CoA <=> Acyl-carrier protein. CoA + Apo-[acyl-carrier protein] <=> Adenosine 3',5'-bisphosphate + Acyl-carrier protein (R01625, EC 2.7.8.7). Catalysed by holo-[acyl-carrier protein] synthase: E8E00_10745.
Pantetheine 4'-phosphate <=> Dephospho-CoA. Dephospho-CoA + H2O <=> Pantetheine 4'-phosphate + AMP (R03036, EC 3.6.1.9). Catalysed by nucleoside triphosphate diphosphatase: mazG (E8E00_10725).
Acetoacetyl-CoA <=> Acetoacetate. ATP + Acetoacetate + CoA <=> AMP + Diphosphate + Acetoacetyl-CoA (R01357, EC 6.2.1.16). Catalysed by acetoacetyl-CoA synthetase: E8E00_00845.
(S)-3-Hydroxybutanoyl-CoA <=> (R)-3-Hydroxybutanoyl-CoA (R03276, EC 5.1.2.3). Catalysed by 3-hydroxyacyl-CoA dehydrogenase / enoyl-CoA hydratase / 3-hydroxybutyryl-CoA epimerase: fadJ; 3-hydroxyacyl-CoA dehydrogenase / enoyl-CoA hydratase / 3-hydroxybutyryl-CoA epimerase / enoyl-CoA isomerase: fadB.
(R)-3-Hydroxybutanoyl-CoA <=> Poly-beta-hydroxybutyrate. n (R)-3-Hydroxybutanoyl-CoA <=> Poly-beta-hydroxybutyrate + n CoA (R04254, EC 2.3.1.304). Catalysed by poly[(R)-3-hydroxyalkanoate] polymerase subunit PhaC: phaC (E8E00_10380).
Crotonoyl-CoA <=> Butanoyl-CoA. Butanoyl-CoA + NAD+ <=> Crotonoyl-CoA + NADH + H+ (R01171, EC 1.3.1.44). Catalysed by enoyl-[acyl-carrier protein] reductase / trans-2-enoyl-CoA reductase (NAD+): E8E00_08260.
Propanoyl-CoA <=> Propanoyl phosphate. Propanoyl-CoA + Orthophosphate <=> Propanoyl phosphate + CoA (R00921, EC 2.3.1.8). Catalysed by phosphate acetyltransferase: E8E00_15625; phosphate acetyltransferase: E8E00_09300.
Propanoyl-CoA <=> 2-Methylacetoacetyl-CoA. Propanoyl-CoA + Acetyl-CoA <=> CoA + 2-Methylacetoacetyl-CoA (R00927, EC 2.3.1.16). Catalysed by acetyl-CoA acyltransferase: fadA, fadI.
Fumarate <=> L-Aspartate. L-Aspartate <=> Fumarate + Ammonia (R00490, EC 4.3.1.1). Catalysed by aspartate ammonia-lyase: aspA (E8E00_00835).
L-Glutamate <=> L-Glutamine. L-Glutamine + H2O <=> L-Glutamate + Ammonia (R00256, EC 3.5.1.2, 6.3.5.5). Catalysed by glutaminase: glsB (E8E00_11070); carbamoyl-phosphate synthase large subunit: carB, E8E00_04330; carbamoyl-phosphate synthase small subunit: carA.
L-Glutamate <=> D-Glutamate (R00260, EC 5.1.1.3). Catalysed by glutamate racemase: E8E00_00530.
2-Oxoglutarate <=> L-Glutamate. 2 L-Glutamate + NADP+ <=> L-Glutamine + 2-Oxoglutarate + NADPH + H+ (R00114, EC 1.4.1.13). Catalysed by glutamate synthase (NADPH) large chain: gltB; glutamate synthase (NADPH) small chain: E8E00_10975.
L-Glutamate <=> (S)-1-Pyrroline-5-carboxylate. (S)-1-Pyrroline-5-carboxylate + NAD+ + 2 H2O <=> L-Glutamate + NADH + H+ (R00707, EC 1.2.1.88). Catalysed by RHH-type transcriptional regulator, proline utilization regulon repressor / proline dehydrogenase / delta 1-pyrroline-5-carboxylate dehydrogenase: putA.
2-Oxoglutarate <=> L-Glutamate. L-Glutamate + NAD+ + H2O <=> 2-Oxoglutarate + Ammonia + NADH + H+ (R00243, EC 1.4.1.2). Catalysed by glutamate dehydrogenase: E8E00_06650.
(4R)-4-Hydroxy-2-oxoglutarate <=> L-erythro-4-Hydroxyglutamate. L-erythro-4-Hydroxyglutamate + 2-Oxoglutarate <=> (4R)-4-Hydroxy-2-oxoglutarate + L-Glutamate (R05052, EC 2.6.1.1). Catalysed by aspartate aminotransferase: E8E00_13985.
L-erythro-4-Hydroxyglutamate <=> L-1-Pyrroline-3-hydroxy-5-carboxylate. L-1-Pyrroline-3-hydroxy-5-carboxylate + NAD+ + 2 H2O <=> L-erythro-4-Hydroxyglutamate + NADH + H+ (R04444, EC 1.2.1.88). Catalysed by RHH-type transcriptional regulator, proline utilization regulon repressor / proline dehydrogenase / delta 1-pyrroline-5-carboxylate dehydrogenase: putA.
L-erythro-4-Hydroxyglutamate <=> L-1-Pyrroline-3-hydroxy-5-carboxylate. L-1-Pyrroline-3-hydroxy-5-carboxylate + NADP+ + 2 H2O <=> L-erythro-4-Hydroxyglutamate + NADPH + H+ (R04445, EC 1.2.1.88). Catalysed by RHH-type transcriptional regulator, proline utilization regulon repressor / proline dehydrogenase / delta 1-pyrroline-5-carboxylate dehydrogenase: putA.
L-erythro-4-Hydroxyglutamate <=> L-4-Hydroxyglutamate semialdehyde. L-erythro-4-Hydroxyglutamate + NADH + H+ <=> L-4-Hydroxyglutamate semialdehyde + NAD+ + H2O (R05051, EC 1.2.1.88). Catalysed by RHH-type transcriptional regulator, proline utilization regulon repressor / proline dehydrogenase / delta 1-pyrroline-5-carboxylate dehydrogenase: putA.
L-Serine + Glyoxylate <=> Glycine + Hydroxypyruvate. L-Serine + Pyruvate <=> Hydroxypyruvate + L-Alanine (R00585, EC 2.6.1.51). Catalysed by alanine-glyoxylate transaminase / serine-glyoxylate transaminase / serine-pyruvate transaminase: E8E00_11965.
Glycine <=> L-2-Amino-3-oxobutanoic acid. Acetyl-CoA + Glycine <=> CoA + L-2-Amino-3-oxobutanoic acid (R00371, EC 2.3.1.29). Catalysed by glycine C-acetyltransferase: E8E00_12670.
Glycine <=> L-Threonine. L-Threonine <=> Glycine + Acetaldehyde (R00751, EC 4.1.2.48). Catalysed by threonine aldolase: ltaE (E8E00_05035).
L-Threonine <=> L-2-Amino-3-oxobutanoic acid. L-Threonine + NAD+ <=> L-2-Amino-3-oxobutanoic acid + NADH + H+ (R01465, EC 1.1.1.103). Catalysed by threonine 3-dehydrogenase: E8E00_12665.
Glycine <=> Hydrogen cyanide. Glycine + 2 Acceptor <=> Hydrogen cyanide + CO2 + 2 Reduced acceptor (R05704, EC 1.4.99.5). Catalysed by hydrogen cyanide synthase HcnA: E8E00_15310; hydrogen cyanide synthase HcnB: E8E00_15315; hydrogen cyanide synthase HcnC: E8E00_15320.
Ammonia <=> Carbamoyl phosphate. ATP + Ammonia + HCO3- <=> ADP + Carbamoyl phosphate + H2O (R00150, EC 2.7.2.2). Catalysed by carbamate kinase: arcC (E8E00_01665).
L-Aspartate <=> N-Acetyl-L-aspartate. N-Acetyl-L-aspartate + H2O <=> Acetate + L-Aspartate (R00488, EC 3.5.1.15). Catalysed by aspartoacylase: E8E00_16185.
L-Aspartate <=> D-Aspartate (R00491, EC 5.1.1.13). Catalysed by aspartate racemase: E8E00_02370.
Acetate <=> Acetyl adenylate. ATP + Acetate <=> Diphosphate + Acetyl adenylate (R00316, EC 6.2.1.1). Catalysed by acetyl-CoA synthetase: acs.
Acetyl adenylate <=> Acetyl-CoA. Acetyl adenylate + CoA <=> AMP + Acetyl-CoA (R00236, EC 6.2.1.1). Catalysed by acetyl-CoA synthetase: acs.
Acetaldehyde <=> Acetate. Acetaldehyde + NADP+ + H2O <=> Acetate + NADPH + H+ (R00711, EC 1.2.1.-). Catalysed by aldehyde dehydrogenase: E8E00_01180.
Acetyl phosphate <=> Acetate. Acetyl phosphate + H2O <=> Acetate + Orthophosphate (R00317, EC 3.6.1.7). Catalysed by acylphosphatase: E8E00_07620.
Pyruvate <=> Acetyl-CoA. Pyruvate + CoA + NAD+ <=> Acetyl-CoA + CO2 + NADH + H+ (R00209, EC 1.2.1.104). Catalysed by pyruvate dehydrogenase E1 component: aceE (E8E00_11350); dihydrolipoyl dehydrogenase: lpdA, E8E00_12445; pyruvate dehydrogenase E2 component (dihydrolipoyllysine-residue acetyltransferase): aceF (E8E00_11345).
Pyruvate <=> Acetyl-CoA. Acetyl-CoA + Formate <=> CoA + Pyruvate (R00212, EC 2.3.1.54). Catalysed by formate C-acetyltransferase: pflB (E8E00_09240).
Pyruvate <=> (R)-Lactate. (R)-Lactate + NAD+ <=> Pyruvate + NADH + H+ (R00704, EC 1.1.1.28). Catalysed by D-lactate dehydrogenase (quinone): E8E00_06835; D-lactate dehydrogenase: E8E00_15400.
Pyruvate <=> L-Cysteine. L-Cysteine + H2O <=> Hydrogen sulfide + Pyruvate + Ammonia (R00782, EC 4.4.1.1, 4.4.1.13). Catalysed by cystathionine gamma-lyase: E8E00_15490; cysteine-S-conjugate beta-lyase: metC.
L-Cystine <=> Thiocysteine. L-Cystine + H2O <=> Pyruvate + Ammonia + Thiocysteine (R02408, EC 4.4.1.1, 4.4.1.13). Catalysed by cystathionine gamma-lyase: E8E00_15490; cysteine-S-conjugate beta-lyase: metC.
L-Cysteate <=> 3-Sulfopyruvate. L-Cysteate + 2-Oxoglutarate <=> 3-Sulfopyruvate + L-Glutamate (R02433, EC 2.6.1.1). Catalysed by aspartate aminotransferase: E8E00_13985.
D-Alanine <=> D-Alanyl-D-alanine. ATP + 2 D-Alanine <=> ADP + Orthophosphate + D-Alanyl-D-alanine (R01150, EC 6.3.2.4). Catalysed by D-alanine-D-alanine ligase: E8E00_14160.
Pyruvate <=> Mercaptopyruvate. Mercaptopyruvate + Thioredoxin <=> Hydrogen sulfide + Pyruvate + Thioredoxin disulfide (R03105, EC 2.8.1.2). Catalysed by thiosulfate/3-mercaptopyruvate sulfurtransferase: E8E00_16500.
L-Cysteine <=> D-Cysteine (R00903, EC 5.1.1.10). Catalysed by amino-acid racemase: alr.
3-Sulfinylpyruvate <=> 3-Sulfino-L-alanine. 3-Sulfino-L-alanine + 2-Oxoglutarate <=> 3-Sulfinylpyruvate + L-Glutamate (R02619, EC 2.6.1.1). Catalysed by aspartate aminotransferase: E8E00_13985.
L-Cysteine + [Enzyme]-cysteine <=> [Enzyme]-S-sulfanylcysteine. [Enzyme]-cysteine + L-Cysteine <=> [Enzyme]-S-sulfanylcysteine + L-Alanine (R07460, EC 2.8.1.7). Catalysed by cysteine desulfurase: E8E00_02720.
Pyruvate <=> (R)-Lactate. (R)-Lactate + Quinone <=> Pyruvate + Hydroquinone (R11591, EC 1.1.5.12). Catalysed by D-lactate dehydrogenase (quinone): E8E00_06835.
Mercaptopyruvate <=> L-Cysteine. L-Cysteine + 2-Oxoglutarate <=> Mercaptopyruvate + Glutamate (R00896, EC 2.6.1.1). Catalysed by aspartate aminotransferase: E8E00_13985.
Methylglyoxal <=> Hydroxyacetone. Methylglyoxal + NADPH + H+ <=> Hydroxyacetone + NADP+ (R02528, EC 1.1.1.-). Catalysed by NADP-dependent alcohol dehydrogenase: E8E00_14760.
Phosphoenolpyruvate <=> Pyruvate. Nucleoside triphosphate + Pyruvate <=> NDP + Phosphoenolpyruvate (R02320, EC 2.7.1.40). Catalysed by pyruvate kinase: pykF, pyk.
Oxaloacetate <=> L-Aspartate. L-Aspartate + H2O + Oxygen <=> Oxaloacetate + Ammonia + Hydrogen peroxide (R00357, EC 1.4.3.16). Catalysed by L-aspartate oxidase: nadB.
Oxaloacetate <=> Pyruvate. Oxaloacetate + 2 Sodium cation <=> Pyruvate + CO2 + 2 Sodium cation (R12212, EC 7.2.4.2). Catalysed by oxaloacetate decarboxylase (Na+ extruding) subunit alpha: oadA (E8E00_10605); oxaloacetate decarboxylase (Na+ extruding) subunit gamma: E8E00_10610; carboxybiotin decarboxylase: E8E00_10600.
Glyoxylate <=> Glycolate. Glycolate + NAD+ <=> Glyoxylate + NADH + H+ (R00717, EC 1.1.1.29). Catalysed by glycerate dehydrogenase: E8E00_01425.
2-Oxoglutarate <=> Succinyl-CoA. 2-Oxoglutarate + CoA + NAD+ <=> Succinyl-CoA + CO2 + NADH + H+ (R08549, EC 1.2.1.105). Catalysed by 2-oxoglutarate dehydrogenase E1 component: sucA; dihydrolipoyl dehydrogenase: lpdA, E8E00_12445; 2-oxoglutarate dehydrogenase E2 component (dihydrolipoamide succinyltransferase): odhB.
D-Glutamate <=> D-Glutamine. D-Glutamine + H2O <=> D-Glutamate + Ammonia (R01579, EC 3.5.1.2). Catalysed by glutaminase: glsB.
L-Glutamine <=> D-Glutamine (R00579, EC 5.1.1.10). Catalysed by amino-acid racemase: alr.
2-Methylprop-2-enoyl-CoA <=> (S)-3-Hydroxyisobutyryl-CoA. 2-Methylprop-2-enoyl-CoA + H2O <=> (S)-3-Hydroxyisobutyryl-CoA (R04224, EC 4.2.1.17). Catalysed by 3-hydroxyacyl-CoA dehydrogenase / enoyl-CoA hydratase / 3-hydroxybutyryl-CoA epimerase: fadJ; 3-hydroxyacyl-CoA dehydrogenase / enoyl-CoA hydratase / 3-hydroxybutyryl-CoA epimerase / enoyl-CoA isomerase: fadB.
(S)-3-Hydroxyisobutyrate <=> (S)-Methylmalonate semialdehyde. (S)-3-Hydroxyisobutyrate + NAD+ <=> (S)-Methylmalonate semialdehyde + NADH + H+ (R05066, EC 1.1.1.31). Catalysed by 3-hydroxyisobutyrate dehydrogenase: E8E00_14045.
Phenylpyruvate <=> 2-Hydroxyphenylacetate. Phenylpyruvate + Oxygen <=> 2-Hydroxyphenylacetate + CO2 (R01372, EC 1.13.11.27). Catalysed by 4-hydroxyphenylpyruvate dioxygenase: hppD.
2-Phenylacetamide <=> Phenylacetic acid. 2-Phenylacetamide + H2O <=> Phenylacetic acid + Ammonia (R02540, EC 3.5.1.4). Catalysed by amidase: E8E00_06290.
L-Phenylalanine <=> N-Acetyl-L-phenylalanine. Acetyl-CoA + L-Phenylalanine <=> CoA + N-Acetyl-L-phenylalanine (R00693, EC 2.3.1.53). Catalysed by L-phenylalanine/L-methionine N-acetyltransferase: E8E00_00920.
L-Phenylalanine <=> 2-Phenylacetamide. L-Phenylalanine + Oxygen <=> 2-Phenylacetamide + CO2 (R00698, EC 1.11.1.21). Catalysed by catalase-peroxidase: katG (E8E00_07825).
L-Phenylalanine <=> L-Tyrosine. Tetrahydrobiopterin + L-Phenylalanine + Oxygen <=> Dihydrobiopterin + L-Tyrosine + H2O (R01795, EC 1.14.16.1). Catalysed by phenylalanine-4-hydroxylase: E8E00_14335.
4-Coumaryl alcohol <=> p-Hydroxyphenyl lignin (R04007, EC 1.11.1.21). Catalysed by catalase-peroxidase: katG.
Coniferyl alcohol <=> Guaiacyl lignin (R02596, EC 1.11.1.21). Catalysed by catalase-peroxidase: katG.
Sinapyl alcohol <=> Syringyl lignin (R03919, EC 1.11.1.21). Catalysed by catalase-peroxidase: katG.
Itaconate <=> Itaconyl-CoA. ATP + Itaconate + CoA <=> ADP + Orthophosphate + Itaconyl-CoA (R02404, EC 6.2.1.5). Catalysed by succinyl-CoA synthetase alpha subunit: sucD; succinyl-CoA synthetase beta subunit: sucC.
Glycerone phosphate <=> Methylglyoxal. Glycerone phosphate <=> Methylglyoxal + Orthophosphate (R01016, EC 4.2.3.3). Catalysed by methylglyoxal synthase: E8E00_07685.
GTP <=> GMP. GTP + H2O <=> GMP + Diphosphate (R00426, EC 3.6.1.9). Catalysed by nucleoside triphosphate diphosphatase: mazG.
GTP <=> Guanosine 3'-diphosphate 5'-triphosphate. ATP + GTP <=> AMP + Guanosine 3'-diphosphate 5'-triphosphate (R00429, EC 2.7.6.5). Catalysed by GTP pyrophosphokinase: relA (E8E00_10730); GTP diphosphokinase / guanosine-3',5'-bis(diphosphate) 3'-diphosphatase: spoT (E8E00_13045).
Guanosine 3'-diphosphate 5'-triphosphate <=> Guanosine 3',5'-bis(diphosphate). Guanosine 3'-diphosphate 5'-triphosphate + H2O <=> Guanosine 3',5'-bis(diphosphate) + Orthophosphate (R03409, EC 3.6.1.11, 3.6.1.40). Catalysed by exopolyphosphatase / guanosine-5'-triphosphate,3'-diphosphate pyrophosphatase: ppx (E8E00_02610), gppA (E8E00_13365).
Guanosine 3',5'-bis(diphosphate) <=> GDP. Guanosine 3',5'-bis(diphosphate) + H2O <=> GDP + Diphosphate (R00336, EC 3.1.7.2). Catalysed by GTP diphosphokinase / guanosine-3',5'-bis(diphosphate) 3'-diphosphatase: spoT.
GDP <=> GTP. GTP + Pyruvate <=> GDP + Phosphoenolpyruvate (R00430, EC 2.7.1.40). Catalysed by pyruvate kinase: pykF, pyk.
GTP <=> 3',5'-Cyclic GMP. GTP <=> 3',5'-Cyclic GMP + Diphosphate (R00434, EC 4.6.1.1). Catalysed by adenylate cyclase, class 1: E8E00_00235.
GMP <=> Guanosine. ATP + Guanosine <=> ADP + GMP (R01228, EC 2.7.1.73). Catalysed by inosine kinase: E8E00_08850.
Guanine <=> GMP. GMP + Diphosphate <=> Guanine + 5-Phospho-alpha-D-ribose 1-diphosphate (R01229, EC 2.4.2.22, 2.4.2.8). Catalysed by hypoxanthine phosphoribosyltransferase: hpt (E8E00_11275); xanthine phosphoribosyltransferase: E8E00_09865.
Xanthine <=> Xanthosine 5'-phosphate. Xanthosine 5'-phosphate + Diphosphate <=> Xanthine + 5-Phospho-alpha-D-ribose 1-diphosphate (R02142, EC 2.4.2.22, 2.4.2.8). Catalysed by hypoxanthine phosphoribosyltransferase: hpt; xanthine phosphoribosyltransferase: E8E00_09865.
Xanthosine 5'-phosphate <=> Xanthosine. Xanthosine 5'-phosphate + H2O <=> Xanthosine + Orthophosphate (R02719, EC 3.1.3.5). Catalysed by 5'-nucleotidase: E8E00_14050; 5'/3'-nucleotidase: surE; 5'-nucleotidase / UDP-sugar diphosphatase: E8E00_09475.
dGTP <=> dGMP. dGTP + H2O <=> dGMP + Diphosphate (R01855, EC 3.6.1.-). Catalysed by XTP/dITP diphosphohydrolase: rdgB (E8E00_01760).
dGTP <=> Deoxyguanosine. dGTP + H2O <=> Deoxyguanosine + Triphosphate (R01856, EC 3.1.5.1). Catalysed by dGTPase: E8E00_02325, E8E00_03445.
Deoxyguanosine <=> dGMP. dGMP + H2O <=> Deoxyguanosine + Orthophosphate (R01968, EC 3.1.3.5, 3.1.3.89). Catalysed by 5'-nucleotidase: E8E00_14050; 5'/3'-nucleotidase: surE; 5'-deoxynucleotidase: E8E00_03440; 5'-nucleotidase / UDP-sugar diphosphatase: E8E00_09475.
GTP <=> dGTP. GTP + Formate <=> dGTP + CO2 + H2O (R11633, EC 1.1.98.6). Catalysed by ribonucleoside-triphosphate reductase (formate): nrdD (E8E00_13975).
Dihydrofolate <=> Folate. Dihydrofolate + NAD+ <=> Folate + NADH + H+ (R02235, EC 1.5.1.3). Catalysed by dihydrofolate reductase: folA.
Folate <=> Tetrahydrofolate. Tetrahydrofolate + 2 NAD+ <=> Folate + 2 NADH + 2 H+ (R00937, EC 1.5.1.3). Catalysed by dihydrofolate reductase: folA.
Tetrahydrofolate <=> 10-Formyltetrahydrofolate. 10-Formyltetrahydrofolate + H2O <=> Formate + Tetrahydrofolate (R00944, EC 3.5.1.10). Catalysed by formyltetrahydrofolate deformylase: purU (E8E00_08670).
Folinic acid <=> 5,10-Methenyltetrahydrofolate. ATP + Folinic acid + H+ <=> ADP + Orthophosphate + 5,10-Methenyltetrahydrofolate (R02301, EC 6.3.3.2). Catalysed by 5-formyltetrahydrofolate cyclo-ligase: E8E00_10880.
Tetrahydrofolate <=> 10-Formyltetrahydrofolate. L-Methionyl-tRNA + 10-Formyltetrahydrofolate <=> Tetrahydrofolate + N-Formylmethionyl-tRNA (R03940, EC 2.1.2.9). Catalysed by methionyl-tRNA formyltransferase: E8E00_13610.
Tetrahydrofolate <=> 5,10-Methenyltetrahydrofolate. 5'-Phosphoribosylglycinamide + 5,10-Methenyltetrahydrofolate + H2O <=> 5'-Phosphoribosyl-N-formylglycinamide + Tetrahydrofolate (R04326, EC 2.1.2.2). Catalysed by phosphoribosylglycinamide formyltransferase 1: purN.
Folate <=> Tetrahydrofolate. Tetrahydrofolate + 2 NADP+ <=> Folate + 2 NADPH + 2 H+ (R00940, EC 1.5.1.3). Catalysed by dihydrofolate reductase: folA.
Dihydrofolate <=> Folate. Dihydrofolate + NADP+ <=> Folate + NADPH + H+ (R02236, EC 1.5.1.3). Catalysed by dihydrofolate reductase: folA.
L-Methionine <=> Methanethiol. O-Acetyl-L-homoserine + Methanethiol <=> L-Methionine + Acetate (R00651, EC 2.5.1.49). Catalysed by O-acetylhomoserine (thiol)-lyase: E8E00_12485.
Thiosulfate <=> Sulfite. Thiosulfate + Cyanide ion <=> Sulfite + Thiocyanate (R01931, EC 2.8.1.1). Catalysed by thiosulfate/3-mercaptopyruvate sulfurtransferase: E8E00_16500; thiosulfate sulfurtransferase: glpE (E8E00_13210).
P1,P4-Bis(5'-adenosyl)tetraphosphate <=> ADP. P1,P4-Bis(5'-adenosyl)tetraphosphate + H2O <=> 2 ADP (R00125, EC 3.6.1.41). Catalysed by bis(5'-nucleosyl)-tetraphosphatase (symmetrical): apaH (E8E00_01390).
AMP <=> Adenine. AMP + H2O <=> Adenine + D-Ribose 5-phosphate (R00182, EC 3.2.2.4). Catalysed by pyrimidine/purine-5'-nucleotide nucleosidase: E8E00_10325.
Adenosine <=> Adenine. Adenosine + Orthophosphate <=> Adenine + alpha-D-Ribose 1-phosphate (R01561, EC 2.4.2.1). Catalysed by purine-nucleoside/S-methyl-5'-thioadenosine phosphorylase / adenosine deaminase: pgeF.
AMP <=> Adenine. AMP + Diphosphate <=> Adenine + 5-Phospho-alpha-D-ribose 1-diphosphate (R00190, EC 2.4.2.7). Catalysed by adenine phosphoribosyltransferase: E8E00_08890.
ATP <=> AMP. ATP + H2O <=> AMP + Diphosphate (R00087, EC 3.6.1.9). Catalysed by nucleoside triphosphate diphosphatase: mazG.
ATP <=> 3',5'-Cyclic AMP. ATP <=> 3',5'-Cyclic AMP + Diphosphate (R00089, EC 4.6.1.1). Catalysed by adenylate cyclase, class 1: E8E00_00235.
3',5'-Cyclic AMP <=> AMP. 3',5'-Cyclic AMP + H2O <=> AMP (R00191, EC 3.1.4.53). Catalysed by 3',5'-cyclic-AMP phosphodiesterase: cpdA (E8E00_01620).
dATP <=> dADP. dATP + Pyruvate <=> dADP + Phosphoenolpyruvate (R01138, EC 2.7.1.40). Catalysed by pyruvate kinase: pykF, pyk.
dADP <=> dAMP. ATP + dAMP <=> ADP + dADP (R01547, EC 2.7.4.3). Catalysed by adenylate kinase: E8E00_08860.
dAMP <=> Deoxyadenosine. dAMP + H2O <=> Deoxyadenosine + Orthophosphate (R02088, EC 3.1.3.5, 3.1.3.89). Catalysed by 5'-nucleotidase: E8E00_14050; 5'/3'-nucleotidase: surE; 5'-deoxynucleotidase: E8E00_03440; 5'-nucleotidase / UDP-sugar diphosphatase: E8E00_09475.
Deoxyadenosine <=> Deoxyinosine. Deoxyadenosine + H2O <=> Deoxyinosine + Ammonia (R02556, EC 3.5.4.4). Catalysed by adenosine deaminase: E8E00_00360.
ATP <=> dATP. ATP + Formate <=> dATP + CO2 + H2O (R11634, EC 1.1.98.6). Catalysed by ribonucleoside-triphosphate reductase (formate): nrdD.
L-Methionine <=> L-Methionine S-oxide. L-Methionine + Thioredoxin disulfide + H2O <=> L-Methionine S-oxide + Thioredoxin (R02025, EC 1.8.4.14). Catalysed by L-methionine (R)-S-oxide reductase: E8E00_06615.
Cob(I)yrinate a,c diamide <=> Adenosyl cobyrinate a,c diamide. Cob(I)yrinate a,c diamide + ATP <=> Adenosyl cobyrinate a,c diamide + Triphosphate (R05220, EC 2.5.1.17). Catalysed by cob(I)alamin adenosyltransferase: cobO.
1-(5'-Phosphoribosyl)-5-amino-4-imidazolecarboxamide <=> 5-Amino-4-imidazolecarboxyamide. 1-(5'-Phosphoribosyl)-5-amino-4-imidazolecarboxamide + Diphosphate <=> 5-Amino-4-imidazolecarboxyamide + 5-Phospho-alpha-D-ribose 1-diphosphate (R04378, EC 2.4.2.7). Catalysed by adenine phosphoribosyltransferase: E8E00_08890.
IMP <=> Inosine. ATP + Inosine <=> ADP + IMP (R01131, EC 2.7.1.73). Catalysed by inosine kinase: E8E00_08850.
IMP <=> Hypoxanthine. IMP + Diphosphate <=> Hypoxanthine + 5-Phospho-alpha-D-ribose 1-diphosphate (R01132, EC 2.4.2.8). Catalysed by hypoxanthine phosphoribosyltransferase: hpt.
Dimethylallyl diphosphate <=> tRNA containing 6-isopentenyladenosine. Dimethylallyl diphosphate + tRNA adenine <=> Diphosphate + tRNA containing 6-isopentenyladenosine (R01122, EC 2.5.1.75). Catalysed by tRNA dimethylallyltransferase: miaA (E8E00_01035).
3-Methyl-2-oxobutanoic acid <=> L-Valine. L-Valine + Pyruvate <=> 3-Methyl-2-oxobutanoic acid + L-Alanine (R01215, EC 2.6.1.66). Catalysed by valine--pyruvate aminotransferase: E8E00_00045; alanine-synthesizing transaminase: E8E00_03455.
2-Oxobutanoate <=> Propanoyl-CoA. 2-Oxobutanoate + CoA <=> Propanoyl-CoA + Formate (R06987, EC 2.3.1.54). Catalysed by formate C-acetyltransferase: pflB.
D-Fructose 1-phosphate <=> Glycerone phosphate. D-Fructose 1-phosphate <=> Glycerone phosphate + D-Glyceraldehyde (R02568, EC 4.1.2.13). Catalysed by fructose-bisphosphate aldolase, class II: fbaA.
D-Fructose 1-phosphate <=> D-Fructose 1,6-bisphosphate. ATP + D-Fructose 1-phosphate <=> ADP + D-Fructose 1,6-bisphosphate (R13203, EC 2.7.1.56). Catalysed by 1-phosphofructokinase: pfkB (E8E00_06510).

This pathway is Metabolic pathways - Salinivibrio sp. YCSC6.
KEGG pathway saly01100
